Cardiolipin Biosynthesis CL(8:0/12:0/i-13:0/17:0) (SMP0668342)

Organism: Rattus norvegicus
Category: Metabolite Pathway / Metabolic
Propagated by homology from SMP0227344

Summary:
Cardiolipin (CL) is an important component of the inner mitochondrial membrane where it constitutes about 20% of the total lipid composition. It is essential for the optimal function of numerous enzymes that are involved in mitochondrial energy metabolism (Wikipedia). Cardiolipin biosynthesis occurs mainly in the mitochondria, but there also exists an alternative synthesis route for CDP-diacylglycerol that takes place in the endoplasmic reticulum. This second route may supplement this pathway. All membrane-localized enzymes are coloured dark green in the image. First, dihydroxyacetone phosphate (or glycerone phosphate) from glycolysis is used by the cytosolic enzyme glycerol-3-phosphate dehydrogenase [NAD(+)] to synthesize sn-glycerol 3-phosphate. Second, the mitochondrial outer membrane enzyme glycerol-3-phosphate acyltransferase esterifies an acyl-group to the sn-1 position of sn-glycerol 3-phosphate to form 1-acyl-sn-glycerol 3-phosphate (lysophosphatidic acid or LPA). Third, the enzyme 1-acyl-sn-glycerol-3-phosphate acyltransferase converts LPA into phosphatidic acid (PA or 1,2-diacyl-sn-glycerol 3-phosphate) by esterifying an acyl-group to the sn-2 position of the glycerol backbone. PA is then transferred to the inner mitochondrial membrane to continue cardiolipin synthesis. Fourth, magnesium-dependent phosphatidate cytidylyltransferase catalyzes the conversion of PA into CDP-diacylglycerol. Fifth, CDP-diacylglycerol--glycerol-3-phosphate 3-phosphatidyltransferase synthesizes phosphatidylglycerophosphate (PGP). Sixth, phosphatidylglycerophosphatase and protein-tyrosine phosphatase dephosphorylates PGP to form phosphatidylglycerol (PG). Last, cardiolipin synthase catalyzes the synthesis of cardiolipin by transferring a phosphatidyl group from a second CDP-diacylglycerol to PG. It requires a divalent metal cation cofactor.

References:
PMID 15057822, PMID 22673903, PMID 15489334, PMID 15632090